Ubiquinone and other terpenoid-quinone biosynthesis in Desulfitobacterium hafniense (strain DCB-2 / DSM 10664)
Subsystem of Path2Models BMID000000141034, a genome-scale metabolic model of Desulfitobacterium hafniense (strain DCB-2 / DSM 10664). It holds 19 reactions and 24 genes.
The model assigns no subsystems; reactions are grouped by the KEGG pathway of their KEGG reaction, so a group may be only a fragment of its pathway. Arrows are two-way because the pipeline did not curate directions.

1. 4-(2-carboxyphenyl)-4-oxobutanoyl-CoA dehydratase (cyclizing) (MNXR32993_i), EC 4.1.3.36
   H2O + 1,4-dihydroxy-2-naphthoyl-CoA(4-) <=> H(+) + 4-(2'-carboxyphenyl)-4-oxobutyryl-CoA  (intracellular)
   Genes: Dhaf_0472 or MetaCyc_GCV8_495_MONOMER

2. O-Succinylbenzoate:CoA ligase (AMP-forming) (MNXR33936_i), EC 6.2.1.26
   diphosphate(3-) + AMP + 4-(2'-carboxyphenyl)-4-oxobutyryl-CoA <=> CoA + 2-succinatobenzoate + ATP  (intracellular)
   Genes: Dhaf_0473 or MetaCyc_GCV8_496_MONOMER

3. (1R,6R)-6-hydroxy-2-succinylcyclohexa-2,4-diene-1-carboxylate hydrolyase (2-succinylbenzoate-forming) (MNXR4945_i), EC 4.2.1.113
   2-succinatobenzoate + H2O <=> (1R,6R)-2-(3-carboxylatopropanoyl)-6-hydroxycyclohexa-2,4-diene-1-carboxylate  (intracellular)
   Genes: Dhaf_0474 or MetaCyc_GCV8_493_MONOMER

4. 2-succinyl-6-hydroxy-2,4-cyclohexadiene-1-carboxylate synthase (MNXR57288_i), EC 4.2.99.20
   (1R,6R)-2-(3-carboxylatopropanoyl)-6-hydroxycyclohexa-2,4-diene-1-carboxylate + pyruvate <=> 2-succinyl-5-enolpyruvyl-6-hydroxy-3-cyclohexene-1-carboxylate  (intracellular)
   Genes: Dhaf_0471 or MetaCyc_GCV8_493_MONOMER

5. 2-succinyl-5-enolpyruvyl-6-hydroxy-3-cyclohexene-1-carboxylate synthase (MNXR57284_i), EC 2.2.1.9
   H(+) + 2-oxoglutarate + isochorismate(2-) <=> CO(2) + 2-succinyl-5-enolpyruvyl-6-hydroxy-3-cyclohexene-1-carboxylate  (intracellular)
   Genes: Dhaf_0470 or MetaCyc_GCV8_493_MONOMER

6. all-trans-polyprenyl diphosphate:1,4-dihydroxy-2-naphthoate polyprenyltransferase (MNXR59899_i), EC 2.5.1.74
   1,4-dihydroxy-2-naphthoate + all-trans-Octaprenyl diphosphate <=> diphosphate(3-) + CO(2) + 2-Demethylmenaquinone  (intracellular)
   Genes: Dhaf_4028

7. S-adenosyl-L-methione:demethylmenaquinone methyltransferase (MNXR59755_i), EC 2.1.1.163
   H(+) + S-adenosyl-L-homocysteine + Menaquinone <=> S-adenosyl-L-methionine + 2-Demethylmenaquinone  (intracellular)
   Genes: Dhaf_3067

8. R06859 (MNXR60302_i), EC 2.1.1.163
   H(+) + Phylloquinone + S-adenosyl-L-homocysteine <=> S-adenosyl-L-methionine + demethylphylloquinone  (intracellular)
   Genes: Dhaf_3067

9. R06858 (MNXR60301_i), EC 2.5.1.-
   1,4-dihydroxy-2-naphthoate + Phytyl diphosphate <=> diphosphate(3-) + CO(2) + demethylphylloquinone  (intracellular)
   Genes: Dhaf_4028

10. 3-octaprenyl-4-hydroxybenzoate carboxy-lyase (MNXR3978_i), EC 4.1.1.-
   H(+) + 4-hydroxy-3-octaprenylbenzoate <=> CO(2) + 2-octaprenylphenol  (intracellular)

11. R04987 (MNXR15867_i), EC 1.14.13.-
   3-(all-trans-octaprenyl)benzene-1,2-diol + H2O + NADP(+) <=> H(+) + 2-octaprenylphenol + dioxygen + NADPH  (intracellular)
   Genes: Dhaf_3247 or MetaCyc_GCV8_3319_MONOMER

12. 2-polyprenylphenol,NADPH:oxygen oxidoreductase (6-hydroxylating) (MNXR18370_i)
   H2O + NADP(+) + 2-Polyprenyl-6-hydroxyphenol <=> H(+) + dioxygen + 2-Polyprenylphenol + NADPH  (intracellular)
   Genes: Dhaf_3247

13. all-trans-octaprenyl-diphosphate:4-hydroxybenzoate 3-octaprenyltransferase (MNXR55621_i), EC 2.5.1.-, 2.5.1.39
   4-hydroxybenzoate + all-trans-Octaprenyl diphosphate <=> diphosphate(3-) + 4-hydroxy-3-octaprenylbenzoate  (intracellular)
   Genes: MetaCyc_GCV8_3808_MONOMER

14. R08774 (MNXR60917_i), EC 2.1.1.201
   S-adenosyl-L-homocysteine + 2-Polyprenyl-3-methyl-6-methoxy-1,4-benzoquinone <=> S-adenosyl-L-methionine + 2-Polyprenyl-6-methoxy-1,4-benzoquinone  (intracellular)
   Genes: Dhaf_3067

15. methyltransferase (MNXR56039_i), EC 2.1.1.163, 2.1.1.201
   H(+) + S-adenosyl-L-homocysteine + 2-Octaprenyl-3-methyl-6-methoxy-1,4-benzoquinone <=> S-adenosyl-L-methionine + 6-methoxy-2-octaprenyl-1,4-benzoquinone  (intracellular)
   Genes: Dhaf_3067

16. S-adenosyl-L-methionine:3-(all-trans-octaprenyl)benzene-1,2-diol 2-O-methyltransferase (MNXR3953_i), EC 2.1.1.222, 2.1.1.64
   H(+) + 2-methoxy-6-(all-trans-octaprenyl)phenol + S-adenosyl-L-homocysteine <=> S-adenosyl-L-methionine + 3-(all-trans-octaprenyl)benzene-1,2-diol  (intracellular)
   Genes: MetaCyc_GCV8_1615_MONOMER or MetaCyc_GCV8_1618_MONOMER or MetaCyc_GCV8_3182_MONOMER or MetaCyc_GCV8_3670_MONOMER

17. chorismate hydroxymutase (MNXR3070_i), EC 5.4.4.2, 5.4.99.6
   chorismate(2-) <=> isochorismate(2-)  (intracellular)
   Genes: Dhaf_0469 or Dhaf_3962 or MetaCyc_GCV8_492_MONOMER

18. L-tyrosine:2-oxoglutarate aminotransferase (MNXR32524_i), EC 2.6.1.1, 2.6.1.5, 2.6.1.57, 2.6.1.9
   2-oxoglutarate + L-tyrosine zwitterion <=> 3-(4-hydroxyphenyl)pyruvate + L-glutamate  (intracellular)
   Genes: Dhaf_2311 or Dhaf_1493 or MetaCyc_GCV8_3360_MONOMER

19. 1,4-dihydroxy-2-naphthoyl-CoA hydrolase (MNXR9109_i), EC 3.1.2.28
   H2O + 1,4-dihydroxy-2-naphthoyl-CoA(4-) <=> H(+) + CoA + 1,4-dihydroxy-2-naphthoate  (intracellular)
   Genes: MetaCyc_GCV8_2811_MONOMER

Genes: Dhaf_0471, MetaCyc_GCV8_493_MONOMER, Dhaf_0472, MetaCyc_GCV8_495_MONOMER, Dhaf_0473, MetaCyc_GCV8_496_MONOMER, Dhaf_0474, Dhaf_0470, Dhaf_3247, MetaCyc_GCV8_3319_MONOMER, Dhaf_0469, Dhaf_3962, MetaCyc_GCV8_492_MONOMER, Dhaf_3067, Dhaf_4028, Dhaf_2311, Dhaf_1493, MetaCyc_GCV8_3360_MONOMER, MetaCyc_GCV8_3808_MONOMER, MetaCyc_GCV8_2811_MONOMER, MetaCyc_GCV8_1615_MONOMER, MetaCyc_GCV8_1618_MONOMER, MetaCyc_GCV8_3182_MONOMER, MetaCyc_GCV8_3670_MONOMER